One subsystem of 451.12 (emmamglass/PATHGENN), a genome-scale metabolic model of Legionella micdadei: 3 reactions and 4 genes.
The model file names no subsystems; reactions are grouped by the subsystem or pathway that their identifiers have in BiGG, VMH, KEGG or MetaCyc, so a group may be only a fragment of its pathway.
The model names genes by KEGG entries, such as lpak:GDS87_04140. These are probably homologs, not this organism's own genes.

1. 3-Hydroxybutanoate:Nad+ Oxidoreductase, Glyoxysome, EC 1.1.1.30
   (R)-3-Hydroxybutanoate + NAD <=> NADH + H+ + Acetoacetate  (cytosol)
   Genes: lpak:GDS87_04140 or tmc:LMI_1010

2. Acetoacetate Carboxy-Lyase (Acetone-Forming), EC 4.1.1.4
   H+ + Acetoacetate => Acetone + CO2  (cytosol)
   Genes: tmc:LMI_1009

3. Hydroxymethylglutaryl Coenzyme A Lyase, EC 4.1.3.4
   HMG-CoA => Acetyl-CoA + Acetoacetate  (cytosol)
   Genes: tmc:LMI_0961

Subsystem: Synthesis and degradation of ketone bodies